testNP (npalominos/unidad-de-investigacion-1): Folate Metabolism
Organism: Pseudomonas syringae
8 reactions and 1 gene.
The model file names no subsystems; reactions are grouped by the subsystem or pathway that their identifiers have in BiGG, VMH, KEGG or MetaCyc, so a group may be only a fragment of its pathway.

1. dihydropteroate synthase, EC 2.5.1.15
   Dihydropteroate + Diphosphate -> 2 Amino 4 hydroxy 6 hydroxymethyl 7 8 dihydropteridine diphosphate + 4_Aminobenzoate  (cytosol)
   Genes: PSPTO_4496

2. 2 amino 4 hydroxy 6 hydroxymethyldihydropteridine diphosphokinase
   2 Amino 4 hydroxy 6 hydroxymethyl 7 8 dihydropteridine diphosphate + AMP + H -> 2 Amino 4 hydroxy 6 hydroxymethyl 7 8 dihydropteridine + ATP  (cytosol)

3. 5 10 methylenetetrahydrofolatereductase NADPH, EC 1.5.1.20
   5_Methyltetrahydrofolate + NADP+ -> H + 5 10 Methylenetetrahydrofolate + Nicotinamide adenine dinucleotide phosphate reduced  (cytosol)

4. Glycine Cleavage System, EC 1.4.4.2, 1.8.1.4, 2.1.2.10
   CO2 + 5 10 Methylenetetrahydrofolate + Nicotinamide adenine dinucleotide reduced + Ammonium -> Glycine + NAD+ + 5 6 7 8 Tetrahydrofolate  (cytosol)

5. formyltetrahydrofolate deformylase, EC 3.5.1.10
   Formate + H + 5 6 7 8 Tetrahydrofolate -> 10_Formyltetrahydrofolate + H2O  (cytosol)

6. methenyltetrahydrofolate cyclohydrolase, EC 1.5.1.15, 3.5.4.9
   10_Formyltetrahydrofolate + H <-> H2O + 5 10 Methenyltetrahydrofolate  (cytosol)

7. methylenetetrahydrofolate dehydrogenase NADP, EC 1.5.1.5
   5 10 Methenyltetrahydrofolate + Nicotinamide adenine dinucleotide phosphate reduced <-> 5 10 Methylenetetrahydrofolate + NADP+  (cytosol)

8. Glycolaldehyde dehydrogenase, EC 1.2.1.21
   Glycolate + H + Nicotinamide adenine dinucleotide reduced -> Glycolaldehyde + H2O + NAD+  (cytosol)